AGORA2 Helicobacter pylori BM013A: Fatty acid oxidation
Organism: Helicobacter pylori BM013A
8 reactions and 4 genes.
Reactions are grouped by the subsystem they have in other AGORA2 strains.

- Acetyl-CoA + Butanoyl-CoA ⇌ 3-Oxohexanoyl-CoA + CoA in the cytoplasm. acetyl-CoA C-acyltransferase (butanoyl-CoA) (r) (EC 2.3.1.16), encoded by Helicobacter_pylori_BM013A__.RAST.CDS.638 or Helicobacter_pylori_BM013A__.RAST.CDS.638.
- Acetyl-CoA + Hexanoyl-CoA (n-C6:0CoA) ⇌ 3-Oxooctanoyl-CoA + CoA in the cytoplasm. acetyl-CoA C-acyltransferase (hexanoyl-CoA) (r) (EC 2.3.1.16), encoded by Helicobacter_pylori_BM013A__.RAST.CDS.638.
- Acetyl-CoA + Octanoyl-CoA (n-C8:0CoA) ⇌ 3-Oxodecanoyl-CoA + CoA in the cytoplasm. acetyl-CoA C-acyltransferase (octanoyl-CoA) (r) (EC 2.3.1.16), encoded by Helicobacter_pylori_BM013A__.RAST.CDS.638.
- Acetyl-CoA + Decanoyl-CoA (n-C10:0CoA) ⇌ 3-Oxododecanoyl-CoA + CoA in the cytoplasm. acetyl-CoA C-acyltransferase (decanoyl-CoA) (r) (EC 2.3.1.16), encoded by Helicobacter_pylori_BM013A__.RAST.CDS.638.
- Acetyl-CoA + Dodecanoyl-CoA (n-C12:0CoA) ⇌ 3-Oxotetradecanoyl-CoA + CoA in the cytoplasm. acetyl-CoA C-acyltransferase (dodecanoyl-CoA) (r) (EC 2.3.1.16), encoded by Helicobacter_pylori_BM013A__.RAST.CDS.638.
- Acetyl-CoA + Tetradecanoyl-CoA (n-C14:0CoA) ⇌ 3-oxopalmitoyl-CoA(4-) + CoA in the cytoplasm. acetyl-CoA C-acyltransferase (tetradecanoyl-CoA) (r) (EC 2.3.1.16), encoded by Helicobacter_pylori_BM013A__.RAST.CDS.638.
- acyl carrier protein + Acetyl-CoA ⇌ Acetyl-ACP + CoA in the cytoplasm. Acetyl Coenzyme A Acp Transacylase (EC 2.3.1.38), encoded by Helicobacter_pylori_BM013A__.RAST.CDS.202 and Helicobacter_pylori_BM013A__.RAST.CDS.507.
- acyl carrier protein + Malonyl-CoA ⇌ CoA + Malonyl-[acyl-carrier protein] in the cytoplasm. Malonyl Coenzyme A-Acp Transacylase (EC 2.3.1.85), encoded by Helicobacter_pylori_BM013A__.RAST.CDS.89.

Genes: Helicobacter_pylori_BM013A__.RAST.CDS.638, Helicobacter_pylori_BM013A__.RAST.CDS.202, Helicobacter_pylori_BM013A__.RAST.CDS.507, Helicobacter_pylori_BM013A__.RAST.CDS.89